Model Exported from COBRA Toolbox (emilpaulitz/PCM): Lysine biosynthesis
Organism: an organism or community that the file does not name
26 reactions and 8 genes.

reaction | equation | compartment | EC | gene rule | PMID
R00480_EXP_1: ATP:L-aspartate 4-phosphotransferase | Adenosine 5-triphosphate + Aspartate => Adenosine 5-diphosphate + Aspartyl-4-phosphate | chloroplast | 2.7.2.4 | ATSus_1_1G37910 | -
R02291_REV: L-Aspartate-4-semialdehyde:NADP+ oxidoreductase (phosphorylating) (reversible) | Nicotinamide adenine dinucleotide phosphate - reduced + H+, proton + Aspartyl-4-phosphate => Nicotinamide adenine dinucleotide phosphate + Orthophosphate + Aspartate 4-semialdehyde | chloroplast | 1.2.1.11 | - | -
R01773_REV_EXP_1: L-Homoserine:NAD+ oxidoreductase (reversible) | Nicotinamide adenine dinucleotide - reduced + H+, proton + Aspartate 4-semialdehyde => Homoserine + Nicotinamide adenine dinucleotide | chloroplast | 1.1.1.3 | ATSus_1_1G37910 | -
R01773_EXP_1: L-Homoserine:NAD+ oxidoreductase | Homoserine + Nicotinamide adenine dinucleotide => Nicotinamide adenine dinucleotide - reduced + H+, proton + Aspartate 4-semialdehyde | chloroplast | 1.1.1.3 | ATSus_1_1G37910 | -
R01773_REV_EXP_2: L-Homoserine:NAD+ oxidoreductase (reversible) | Nicotinamide adenine dinucleotide - reduced + H+, proton + Aspartate 4-semialdehyde => Homoserine + Nicotinamide adenine dinucleotide | chloroplast | 1.1.1.3 | ATSus_1_4G26870 | -
R01773_EXP_2: L-Homoserine:NAD+ oxidoreductase | Homoserine + Nicotinamide adenine dinucleotide => Nicotinamide adenine dinucleotide - reduced + H+, proton + Aspartate 4-semialdehyde | chloroplast | 1.1.1.3 | ATSus_1_4G26870 | -
R01775_REV_EXP_1: L-homoserine:NADP+ oxidoreductase (reversible) | Nicotinamide adenine dinucleotide phosphate - reduced + H+, proton + Aspartate 4-semialdehyde => Nicotinamide adenine dinucleotide phosphate + Homoserine | chloroplast | 1.1.1.3 | ATSus_1_1G37910 | -
R01775_EXP_1: L-homoserine:NADP+ oxidoreductase | Nicotinamide adenine dinucleotide phosphate + Homoserine => Nicotinamide adenine dinucleotide phosphate - reduced + H+, proton + Aspartate 4-semialdehyde | chloroplast | 1.1.1.3 | ATSus_1_1G37910 | -
R01775_REV_EXP_2: L-homoserine:NADP+ oxidoreductase (reversible) | Nicotinamide adenine dinucleotide phosphate - reduced + H+, proton + Aspartate 4-semialdehyde => Nicotinamide adenine dinucleotide phosphate + Homoserine | chloroplast | 1.1.1.3 | ATSus_1_4G26870 | -
R01775_EXP_2: L-homoserine:NADP+ oxidoreductase | Nicotinamide adenine dinucleotide phosphate + Homoserine => Nicotinamide adenine dinucleotide phosphate - reduced + H+, proton + Aspartate 4-semialdehyde | chloroplast | 1.1.1.3 | ATSus_1_4G26870 | -
R04198_REV_EXP_1: 2,3,4,5-tetrahydrodipicolinate:NAD+ 4-oxidoreductase (reversible) | Nicotinamide adenine dinucleotide - reduced + H+, proton + (2S,4S)-4-Hydroxy-2,3,4,5-tetrahydrodipicolinate => H2O, water + 2,3,4,5-Tetrahydrodipicolinate + Nicotinamide adenine dinucleotide | chloroplast | 1.17.1.8 | ATSus_1_2G42980 | -
R04198_EXP_1: 2,3,4,5-tetrahydrodipicolinate:NAD+ 4-oxidoreductase | H2O, water + 2,3,4,5-Tetrahydrodipicolinate + Nicotinamide adenine dinucleotide => Nicotinamide adenine dinucleotide - reduced + H+, proton + (2S,4S)-4-Hydroxy-2,3,4,5-tetrahydrodipicolinate | chloroplast | 1.17.1.8 | ATSus_1_2G42980 | -
R04198_REV_EXP_2: 2,3,4,5-tetrahydrodipicolinate:NAD+ 4-oxidoreductase (reversible) | Nicotinamide adenine dinucleotide - reduced + H+, proton + (2S,4S)-4-Hydroxy-2,3,4,5-tetrahydrodipicolinate => H2O, water + 2,3,4,5-Tetrahydrodipicolinate + Nicotinamide adenine dinucleotide | chloroplast | 1.17.1.8 | ATSus_1_3G55270 | -
R04198_EXP_2: 2,3,4,5-tetrahydrodipicolinate:NAD+ 4-oxidoreductase | H2O, water + 2,3,4,5-Tetrahydrodipicolinate + Nicotinamide adenine dinucleotide => Nicotinamide adenine dinucleotide - reduced + H+, proton + (2S,4S)-4-Hydroxy-2,3,4,5-tetrahydrodipicolinate | chloroplast | 1.17.1.8 | ATSus_1_3G55270 | -
R04199_REV_EXP_1: 2,3,4,5-tetrahydrodipicolinate:NADP+ 4-oxidoreductase (reversible) | Nicotinamide adenine dinucleotide phosphate - reduced + H+, proton + (2S,4S)-4-Hydroxy-2,3,4,5-tetrahydrodipicolinate => H2O, water + Nicotinamide adenine dinucleotide phosphate + 2,3,4,5-Tetrahydrodipicolinate | chloroplast | 1.17.1.8 | ATSus_1_2G42980 | -
R04199_EXP_1: 2,3,4,5-tetrahydrodipicolinate:NADP+ 4-oxidoreductase | H2O, water + Nicotinamide adenine dinucleotide phosphate + 2,3,4,5-Tetrahydrodipicolinate => Nicotinamide adenine dinucleotide phosphate - reduced + H+, proton + (2S,4S)-4-Hydroxy-2,3,4,5-tetrahydrodipicolinate | chloroplast | 1.17.1.8 | ATSus_1_2G42980 | -
R04199_REV_EXP_2: 2,3,4,5-tetrahydrodipicolinate:NADP+ 4-oxidoreductase (reversible) | Nicotinamide adenine dinucleotide phosphate - reduced + H+, proton + (2S,4S)-4-Hydroxy-2,3,4,5-tetrahydrodipicolinate => H2O, water + Nicotinamide adenine dinucleotide phosphate + 2,3,4,5-Tetrahydrodipicolinate | chloroplast | 1.17.1.8 | ATSus_1_3G55270 | -
R04199_EXP_2: 2,3,4,5-tetrahydrodipicolinate:NADP+ 4-oxidoreductase | H2O, water + Nicotinamide adenine dinucleotide phosphate + 2,3,4,5-Tetrahydrodipicolinate => Nicotinamide adenine dinucleotide phosphate - reduced + H+, proton + (2S,4S)-4-Hydroxy-2,3,4,5-tetrahydrodipicolinate | chloroplast | 1.17.1.8 | ATSus_1_3G55270 | -
R07613_REV: LL-2,6-diaminoheptanedioate:2-oxoglutarate aminotransferase (reversible) | H2O, water + Glutamate + H+, proton + 2,3,4,5-Tetrahydrodipicolinate => alpha-Ketoglutarate, 2-Oxoglutarate + Diaminopimelate | chloroplast | 2.6.1.83 | ATSus_1_4G40970 | -
R07613: LL-2,6-diaminoheptanedioate:2-oxoglutarate aminotransferase | alpha-Ketoglutarate, 2-Oxoglutarate + Diaminopimelate => H2O, water + Glutamate + H+, proton + 2,3,4,5-Tetrahydrodipicolinate | chloroplast | 2.6.1.83 | ATSus_1_4G40970 | -
R02735: LL-2,6-Diaminoheptanedioate 2-epimerase | Diaminopimelate => meso-Diaminopimelate | chloroplast | 5.1.1.7 | ATSus_1_3G49390 | -
R02735_REV: LL-2,6-Diaminoheptanedioate 2-epimerase (reversible) | meso-Diaminopimelate => Diaminopimelate | chloroplast | 5.1.1.7 | ATSus_1_3G49390 | -
R02291: L-Aspartate-4-semialdehyde:NADP+ oxidoreductase (phosphorylating) | Nicotinamide adenine dinucleotide phosphate + Orthophosphate + Aspartate 4-semialdehyde => Nicotinamide adenine dinucleotide phosphate - reduced + H+, proton + Aspartyl-4-phosphate | chloroplast | 1.2.1.11 | - | -
R00480_EXP_2: ATP:L-aspartate 4-phosphotransferase | Adenosine 5-triphosphate + Aspartate => Adenosine 5-diphosphate + Aspartyl-4-phosphate | chloroplast | 2.7.2.4 | ATSus_1_3G11080 | -
R00480_EXP_3: ATP:L-aspartate 4-phosphotransferase | Adenosine 5-triphosphate + Aspartate => Adenosine 5-diphosphate + Aspartyl-4-phosphate | chloroplast | 2.7.2.4 | ATSus_1_4G26870 | -
R00480_EXP_4: ATP:L-aspartate 4-phosphotransferase | Adenosine 5-triphosphate + Aspartate => Adenosine 5-diphosphate + Aspartyl-4-phosphate | chloroplast | 2.7.2.4 | ATSus_1_5G21060 | -